Glycolysis / Gluconeogenesis in Loigolactobacillus backii
Subsystem of Lactobacillus backii strain L101 (Tjmoutinho/Lactobacillus), a genome-scale metabolic model of Loigolactobacillus backii. It holds 19 reactions and 24 genes.
The model file names no subsystems; reactions are grouped by the subsystem or pathway that their identifiers have in BiGG, VMH, KEGG or MetaCyc, so a group may be only a fragment of its pathway.

1. ATP:oxaloacetate carboxy-lyase (transphosphorylating;phosphoenolpyruvate-forming), EC 4.1.1.49
   ATP + Oxaloacetate -> ADP + CO2 + Phosphoenolpyruvate  (cytosol)
   Genes: 375175__SBML_DOT&SBML_DOT__peg_._1952

2. ITP:oxaloacetate carboxy-lyase (adding ITP; phosphoenolpyruvate-forming), EC 4.1.1.32
   Oxaloacetate + ITP <-> CO2 + Phosphoenolpyruvate + IDP  (cytosol)
   Genes: 375175__SBML_DOT&SBML_DOT__peg_._223

3. ATP:pyruvate 2-O-phosphotransferase, EC 2.7.1.40
   ATP + Pyruvate <-> ADP + Phosphoenolpyruvate + H+  (cytosol)
   Genes: 375175__SBML_DOT&SBML_DOT__peg_._758

4. 2-phospho-D-glycerate hydro-lyase (phosphoenolpyruvate-forming), EC 4.2.1.11
   2-Phospho-D-glycerate <-> H2O + Phosphoenolpyruvate  (cytosol)
   Genes: 375175__SBML_DOT&SBML_DOT__peg_._2172 or 375175__SBML_DOT&SBML_DOT__peg_._2377

5. Salicin 6-phosphate glucohydrolase, EC 3.2.1.86
   H2O + Salicin-6P -> beta-D-Glucose 6-phosphate + Saligenin  (cytosol)
   Genes: 375175__SBML_DOT&SBML_DOT__peg_._1804 or 375175__SBML_DOT&SBML_DOT__peg_._1804

6. beta-D-Glucose 6-phosphate ketol-isomerase, EC 5.3.1.9
   beta-D-Glucose 6-phosphate <-> D-fructose-6-phosphate  (cytosol)
   Genes: 375175__SBML_DOT&SBML_DOT__peg_._2494

7. ATP:beta-D-glucose 6-phosphotransferase, EC 2.7.1.1, 2.7.1.2
   ATP + beta-D-Glucose <-> ADP + H+ + beta-D-Glucose 6-phosphate  (cytosol)
   Genes: 375175__SBML_DOT&SBML_DOT__peg_._878

8. alpha-D-Glucose 6-phosphate ketol-isomerase, EC 5.1.3.15, 5.3.1.9
   D-glucose-6-phosphate <-> beta-D-Glucose 6-phosphate  (cytosol)
   Genes: 375175__SBML_DOT&SBML_DOT__peg_._2494

9. D-Glyceraldehyde-3-phosphate:NAD+ oxidoreductase(phosphorylating), EC 1.2.1.12, 1.2.1.59
   NAD + Phosphate + Glyceraldehyde3-phosphate <-> NADH + H+ + 1,3-Bisphospho-D-glycerate  (cytosol)
   Genes: 375175__SBML_DOT&SBML_DOT__peg_._163

10. ATP:3-phospho-D-glycerate 1-phosphotransferase, EC 2.7.2.3
   ATP + 3-Phosphoglycerate <-> ADP + 1,3-Bisphospho-D-glycerate  (cytosol)
   Genes: 375175__SBML_DOT&SBML_DOT__peg_._164

11. 3-phospho-D-glycerate 1,2-phosphomutase, EC 5.4.2.1, 5.4.2.4
   H+ + 1,3-Bisphospho-D-glycerate <-> DPG  (cytosol)
   Genes: 375175__SBML_DOT&SBML_DOT__peg_._150

12. GTP:oxaloacetate carboxy-lyase (adding GTP;phosphoenolpyruvate-forming), EC 4.1.1.32
   Oxaloacetate + GTP -> CO2 + GDP + Phosphoenolpyruvate  (cytosol)
   Genes: 375175__SBML_DOT&SBML_DOT__peg_._223

13. (S)-Lactate:NAD+ oxidoreductase, EC 1.1.1.27
   NAD + L-Lactate <-> NADH + Pyruvate + H+  (cytosol)
   Genes: (375175__SBML_DOT&SBML_DOT__peg_._2312 or 375175__SBML_DOT&SBML_DOT__peg_._2353 or 375175__SBML_DOT&SBML_DOT__peg_._447) or (375175__SBML_DOT&SBML_DOT__peg_._2312 or 375175__SBML_DOT&SBML_DOT__peg_._2353 or 375175__SBML_DOT&SBML_DOT__peg_._447)

14. pyruvate:thiamin diphosphate acetaldehydetransferase (decarboxylating), EC 1.2.4.1, 2.2.1.6, 4.1.1.1
   Pyruvate + TPP + H+ -> CO2 + 2-Hydroxyethyl-ThPP  (cytosol)
   Genes: (375175__SBML_DOT&SBML_DOT__peg_._439 and 375175__SBML_DOT&SBML_DOT__peg_._440) or 375175__SBML_DOT&SBML_DOT__peg_._2700

15. D-glyceraldehyde-3-phosphate aldose-ketose-isomerase, EC 5.3.1.1
   Glyceraldehyde3-phosphate <-> Glycerone-phosphate  (cytosol)
   Genes: 375175__SBML_DOT&SBML_DOT__peg_._165

16. Arbutin 6-phosphate glucohydrolase, EC 3.2.1.86
   H2O + Arbutin-6P -> Quinol + beta-D-Glucose 6-phosphate  (cytosol)
   Genes: 375175__SBML_DOT&SBML_DOT__peg_._1804 or 375175__SBML_DOT&SBML_DOT__peg_._1804

17. 2-Phospho-D-glycerate 2,3-phosphomutase, EC 5.4.2.1, 5.4.2.11, 5.4.2.12
   2-Phospho-D-glycerate <-> 3-Phosphoglycerate  (cytosol)
   Genes: 375175__SBML_DOT&SBML_DOT__peg_._1483 or 375175__SBML_DOT&SBML_DOT__peg_._2616

18. Ethanol:NAD+ oxidoreductase, EC 1.1.1.1, 1.1.1.71
   NAD + Ethanol <-> NADH + H+ + Acetaldehyde  (cytosol)
   Genes: (375175__SBML_DOT&SBML_DOT__peg_._1232 or 375175__SBML_DOT&SBML_DOT__peg_._2305 or 375175__SBML_DOT&SBML_DOT__peg_._400) or (375175__SBML_DOT&SBML_DOT__peg_._1232 or 375175__SBML_DOT&SBML_DOT__peg_._2305 or 375175__SBML_DOT&SBML_DOT__peg_._400)

19. alpha-D-Glucose 1-phosphate 1,6-phosphomutase, EC 5.4.2.2, 5.4.2.5
   Glucose-1-phosphate <-> D-glucose-6-phosphate  (cytosol)
   Genes: 375175__SBML_DOT&SBML_DOT__peg_._2073